Valine, leucine and isoleucine degradation in Carnobacterium maltaromaticum
Subsystem of Carnobacterium_maltaromaticum_A42_bc86_testmultiplegenomes (TheMEMOLab/SalmonMicrobialGenomeAtlas_SMGA), a genome-scale metabolic model of Carnobacterium maltaromaticum. It holds 4 reactions and 5 genes.
The model file names no subsystems; reactions are grouped by the subsystem or pathway that their identifiers have in BiGG, VMH, KEGG or MetaCyc, so a group may be only a fragment of its pathway.

1. acetyl CoA propanoyl CoA 2 C acetyltransferase, EC 2.3.1.16, 2.3.1.9
   Acetyl-CoA + Propanoyl-CoA <=> Coenzyme A + 2-Methyl-3-acetoacetyl-CoA  (cytosol)
   Genes: Carnobacterium_maltaromaticum_A42_bc86__testmultiplegenomes.RAST.CDS.4008 or Carnobacterium_maltaromaticum_A42_bc86__testmultiplegenomes.RAST.CDS.4007

2. L Leucine 2 oxoglutarate aminotransferase, EC 2.6.1.42, 2.6.1.6, 2.6.1.67
   2-Oxoglutarate + L-Leucine <=> L-Glutamate + 4-Methyl-2-oxopentanoate  (cytosol)
   Genes: Carnobacterium_maltaromaticum_A42_bc86__testmultiplegenomes.RAST.CDS.4312 or Carnobacterium_maltaromaticum_A42_bc86__testmultiplegenomes.RAST.CDS.4311 or Carnobacterium_maltaromaticum_A42_bc86__testmultiplegenomes.RAST.CDS.4310

3. L Valine 2 oxoglutarate aminotransferase, EC 2.6.1.42, 2.6.1.6
   2-Oxoglutarate + L-Valine <=> L-Glutamate + 3-Methyl-2-oxobutanoate  (cytosol)
   Genes: Carnobacterium_maltaromaticum_A42_bc86__testmultiplegenomes.RAST.CDS.4312 or Carnobacterium_maltaromaticum_A42_bc86__testmultiplegenomes.RAST.CDS.4311 or Carnobacterium_maltaromaticum_A42_bc86__testmultiplegenomes.RAST.CDS.4310

4. L Isoleucine 2 oxoglutarate aminotransferase, EC 2.6.1.42
   2-Oxoglutarate + L-Isoleucine <=> L-Glutamate + (S)-3-Methyl-2-oxopentanoate  (cytosol)
   Genes: Carnobacterium_maltaromaticum_A42_bc86__testmultiplegenomes.RAST.CDS.4312 or Carnobacterium_maltaromaticum_A42_bc86__testmultiplegenomes.RAST.CDS.4310 or Carnobacterium_maltaromaticum_A42_bc86__testmultiplegenomes.RAST.CDS.4311

Genes: Carnobacterium_maltaromaticum_A42_bc86__testmultiplegenomes.RAST.CDS.4008, Carnobacterium_maltaromaticum_A42_bc86__testmultiplegenomes.RAST.CDS.4007, Carnobacterium_maltaromaticum_A42_bc86__testmultiplegenomes.RAST.CDS.4312, Carnobacterium_maltaromaticum_A42_bc86__testmultiplegenomes.RAST.CDS.4311, Carnobacterium_maltaromaticum_A42_bc86__testmultiplegenomes.RAST.CDS.4310